One subsystem of SRR9220207.asm1 (Gibbons-Lab/2021_microbiome_course_data), a genome-scale metabolic model of an organism or community that the file does not name: 28 reactions and 13 genes.
The model file names no subsystems; reactions are grouped by the subsystem or pathway that their identifiers have in BiGG, VMH, KEGG or MetaCyc, so a group may be only a fragment of its pathway.

- D-Alanyl-D-alanine + H2O → 2 D-Alanine in the cytosol. D-alanine-D-alanine dipeptidase (EC 3.4.13.22), encoded by k141_5_35 or k141_95_11.
- L-alanine-L-glutamate + H2O → L-Alanine + L-Glutamate in the cytosol. L-alanyl-gamma-L-glutamate peptidase (EC 3.4.13.18), no gene assigned.
- H2O + Two disacharide linked murein units, pentapeptide crosslinked tetrapeptide (A2pm->D-ala) (middle of chain) → Two linked disacharide pentapeptide and tetrapeptide murein units (uncrosslinked, middle of chain) in the periplasm. Murein D,D-endopeptidase (murein5px4p) (periplasm), encoded by k141_5_35.
- H2O + Three disacharide linked murein units (tetrapeptide crosslinked tetrapeptide (A2pm->D-ala) & tetrapeptide corsslinked tetrapeptide (A2pm->D-ala)) (middle of chain) → Three disacharide linked murein units (tetrapeptide crosslinked tetrapeptide (A2pm->D-ala), one uncrosslinked tetrapaptide) (middle of chain) in the periplasm. Murein D,D-endopeptidase (murein4px4px4p) (periplasm), encoded by k141_5_35.
- Three disacharide linked murein units (tetrapeptide crosslinked tetrapeptide (A2pm->D-ala), one uncrosslinked tetrapaptide) (middle of chain) → N-Acetyl-D-glucosamine(anhydrous)N-Acetylmuramyl-tetrapeptide + Two disacharide linked murein units, tetrapeptide corsslinked tetrapeptide (A2pm->D-ala) (middle of chain) in the periplasm. Murein lytic transglycosylase (murein4px4p4p) (periplasm), encoded by k141_67_8.
- N-Acetyl-D-glucosamine(anhydrous)N-Acetylmuramyl-tetrapeptide + H2O → L-alanine-D-glutamate-meso-2,6-diaminoheptanedioate-D-alanine + N-Acetyl-D-glucosamine(anhydrous)N-Acetylmuramic acid in the periplasm. N-Acetyl-D-glucosamine(anhydrous)N-Acetylmuramyl-tetrapeptide amidase (periplasm), encoded by k141_91_53.
- L-alanine-D-glutamate-meso-2,6-diaminoheptanedioate-D-alanine [periplasm] + ATP [cytosol] + H2O [cytosol] → L-alanine-D-glutamate-meso-2,6-diaminoheptanedioate-D-alanine [cytosol] + ADP [cytosol] + H+ [cytosol] + Phosphate [cytosol]. Tetrapeptide (LalaDgluMdapDala) transport via ABC system (periplasm), encoded by (k141_164_33 and k141_164_34 and k141_164_35 and k141_164_36) or (k141_164_31 and k141_164_33 and k141_164_34 and k141_164_35 and k141_164_36).
- L-alanine-D-glutamate-meso-2,6-diaminoheptanedioate-D-alanine + ATP + UDP-N-acetylmuramate → ADP + H+ + Phosphate + UDP-N-acetylmuramoyl-L-alanyl-D-gamma-glutamyl-meso-2,6-diaminopimelate-D-alanine in the cytosol. UDP-N-acetylmuramate:L-alanyl-gamma-D-glutamyl-meso-diaminopimelate-D-alanine ligase, encoded by k141_90_42.
- H2O + UDP-N-acetylmuramoyl-L-alanyl-D-gamma-glutamyl-meso-2,6-diaminopimelate-D-alanine → D-Alanine + UDP-N-acetylmuramoyl-L-alanyl-D-gamma-glutamyl-meso-2,6-diaminopimelate in the cytosol. UDP-N-acetylmuramoyl-L-alanyl-D-gamma-glutamyl-meso-2,6-diaminopimelate-D-alanine L,D-carboxypeptidase, no gene assigned.
- N-Acetyl-D-glucosamine(anhydrous)N-Acetylmuramyl-tetrapeptide [periplasm] + H+ [periplasm] → N-Acetyl-D-glucosamine(anhydrous)N-Acetylmuramyl-tetrapeptide [cytosol] + H+ [cytosol]. GlcNAc-anhMurNAc tetrapeptide transport in via proton symport (periplasm), no gene assigned.
- N-Acetyl-D-glucosamine(anhydrous)N-Acetylmuramyl-tetrapeptide + H2O → L-alanine-D-glutamate-meso-2,6-diaminoheptanedioate-D-alanine + N-Acetyl-D-glucosamine(anhydrous)N-Acetylmuramic acid in the cytosol. N-Acetyl-D-glucosamine(anhydrous)N-Acetylmuramyl-tetrapeptide amidase, encoded by k141_91_53.
- N-Acetyl-D-glucosamine(anhydrous)N-Acetylmuramic acid + H2O → N-Acetyl-D-glucosamine + 1,6-anhydrous-N-Acetylmuramate in the cytosol. N-Acetyl-D-glucosamine(anhydrous)N-Acetylmuramyl beta -1,4-N-acetylglucosaminidase, no gene assigned.
- N-Acetyl-D-glucosamine + ATP → N-Acetyl-D-glucosamine 6-phosphate + ADP + H+ in the cytosol. N-acetylglucosamine kinase (EC 2.7.1.59), encoded by k141_40_6.
- 1,6-anhydrous-N-Acetylmuramate + ATP + H2O → N-acetylmuramate 6-phosphate + ADP + H+ in the cytosol. 1,6-anhydrous-N-Acetylmuramate kinase, no gene assigned.
- N-Acetyl-D-glucosamine(anhydrous)N-Acetylmuramyl-tetrapeptide + H2O → N-Acetyl-D-glucosamine + 1,6-anhydrous-N-Acetylmuramyl-tetrapeptide in the cytosol. N-Acetyl-D-glucosamine(anhydrous)N-Acetylmuramyl-tetrapeptide beta -1,4-N-acetylglucosaminidase, no gene assigned.
- 1,6-anhydrous-N-Acetylmuramyl-tetrapeptide + H2O → L-alanine-D-glutamate-meso-2,6-diaminoheptanedioate-D-alanine + 1,6-anhydrous-N-Acetylmuramate in the cytosol. Anhydrous-N-Acetylmuramyl-tetrapeptide amidase, encoded by k141_91_53.
- H2O + Two disacharide linked murein units, tetrapeptide corsslinked tetrapeptide (A2pm->D-ala) (middle of chain) → Two linked disacharide tetrapeptide murein units (uncrosslinked, middle of chain) in the periplasm. Murein D,D-endopeptidase (murein4px4p) (periplasm), encoded by k141_5_35.
- Two linked disacharide tetrapeptide murein units (uncrosslinked, middle of chain) → 2 N-Acetyl-D-glucosamine(anhydrous)N-Acetylmuramyl-tetrapeptide in the periplasm. Murein lytic transglycosylase (murein4p4p) (periplasm), encoded by k141_67_8.
- H2O + Two disacharide linked murein units, pentapeptide corsslinked tripeptide (A2pm->A2pm) (middle of chain) → Two linked disacharide pentapeptide and tripeptide murein units (uncrosslinked, middle of chain) in the periplasm. Murein L,D-endopeptidase (murein5px3p) (periplasm), encoded by k141_27_55 or k141_55_23.
- Two linked disacharide tetrapeptide and tripeptide murein units (uncrosslinked, middle of chain) → N-Acetyl-D-glucosamine(anhydrous)N-Acetylmuramyl-tripeptide + N-Acetyl-D-glucosamine(anhydrous)N-Acetylmuramyl-tetrapeptide in the periplasm. Murein lytic transglycosylase (murein4p3p) (periplasm), encoded by k141_67_8.
- N-Acetyl-D-glucosamine(anhydrous)N-Acetylmuramyl-tripeptide + H2O → L-alanine-D-glutamate-meso-2,6-diaminoheptanedioate + N-Acetyl-D-glucosamine(anhydrous)N-Acetylmuramic acid in the periplasm. N-Acetyl-D-glucosamine(anhydrous)N-Acetylmuramyl-tripeptide amidase (periplasm), encoded by k141_91_53.
- L-alanine-D-glutamate-meso-2,6-diaminoheptanedioate [periplasm] + ATP [cytosol] + H2O [cytosol] → L-alanine-D-glutamate-meso-2,6-diaminoheptanedioate [cytosol] + ADP [cytosol] + H+ [cytosol] + Phosphate [cytosol]. Tripeptide (LalaDgluMdap) transport via ABC system (periplasm), encoded by k141_164_31 and k141_164_33 and k141_164_34 and k141_164_35 and k141_164_36.
- L-alanine-D-glutamate-meso-2,6-diaminoheptanedioate + ATP + UDP-N-acetylmuramate → ADP + H+ + Phosphate + UDP-N-acetylmuramoyl-L-alanyl-D-gamma-glutamyl-meso-2,6-diaminopimelate in the cytosol. UDP-N-acetylmuramate:L-alanyl-gamma-D-glutamyl-meso-diaminopimelate ligase, encoded by k141_90_42.
- N-Acetyl-D-glucosamine(anhydrous)N-Acetylmuramyl-tripeptide [periplasm] + H+ [periplasm] → N-Acetyl-D-glucosamine(anhydrous)N-Acetylmuramyl-tripeptide [cytosol] + H+ [cytosol]. GlcNAc-anhMurNAc tripeptide transport in via proton symport (periplasm), no gene assigned.
- N-Acetyl-D-glucosamine(anhydrous)N-Acetylmuramyl-tripeptide + H2O → L-alanine-D-glutamate-meso-2,6-diaminoheptanedioate + N-Acetyl-D-glucosamine(anhydrous)N-Acetylmuramic acid in the cytosol. N-Acetyl-D-glucosamine(anhydrous)N-Acetylmuramyl-tripeptide amidase, encoded by k141_91_53.
- N-Acetyl-D-glucosamine(anhydrous)N-Acetylmuramyl-tripeptide + H2O → N-Acetyl-D-glucosamine + 1,6-anhydrous-N-Acetylmuramyl-tripeptide in the cytosol. N-Acetyl-D-glucosamine(anhydrous)N-Acetylmuramyl-tripeptide beta -1,4-N-acetylglucosaminidase, no gene assigned.
- 1,6-anhydrous-N-Acetylmuramyl-tripeptide + H2O → L-alanine-D-glutamate-meso-2,6-diaminoheptanedioate + 1,6-anhydrous-N-Acetylmuramate in the cytosol. Anhydrous-N-Acetylmuramyl-tripeptide amidase, encoded by k141_91_53.
- Two linked disacharide tripeptide murein units (uncrosslinked, middle of chain) → 2 N-Acetyl-D-glucosamine(anhydrous)N-Acetylmuramyl-tripeptide in the periplasm. Murein lytic transglycosylase (murein3p3p) (periplasm), encoded by k141_67_8.

Genes: k141_164_31, k141_164_33, k141_164_34, k141_164_35, k141_164_36, k141_40_6, k141_91_53, k141_5_35, k141_95_11, k141_27_55, k141_55_23, k141_67_8, k141_90_42

Subsystem: Murein Recycling